SRR9205976.asm1 (Gibbons-Lab/2021_microbiome_course_data): Histidine metabolism
Organism: an organism or community that the file does not name
21 reactions and 15 genes.
The model file names no subsystems; reactions are grouped by the subsystem or pathway that their identifiers have in BiGG, VMH, KEGG or MetaCyc, so a group may be only a fragment of its pathway.

- Allantoate + H2O ⇌ (-)-Ureidoglycolate + Urea in the cytosol. Allantoate amidinohydrolase  reversible (EC 3.5.3.4), no gene assigned.
- N-Formyl-L-glutamate + H2O → Formate + L-Glutamate + H+ in the cytosol. N-Formyl-L-glutamate amidohydrolase (EC 3.5.1.68), no gene assigned.
- L-Glutamate + 3-(Imidazol-4-yl)-2-oxopropyl phosphate → 2-Oxoglutarate + L-Histidinol phosphate in the cytosol. Histidinol-phosphate transaminase (EC 2.6.1.9), encoded by k141_26_30.
- H2O + L-Histidinol phosphate → L-Histidinol + Phosphate in the cytosol. Histidinol-phosphatase (EC 3.1.3.15), encoded by k141_26_31 or k141_60_19.
- H2O + L-Histidinol + 2 Nicotinamide adenine dinucleotide → 3 H+ + L-Histidine + 2 Nicotinamide adenine dinucleotide - reduced in the cytosol. Histidinol dehydrogenase, cytosol (EC 1.1.1.23), encoded by k141_26_29.
- L-Histidine → Ammonium + Urocanate in the cytosol. Histidase r (EC 4.3.1.3), encoded by k141_44_15.
- H2O + Urocanate → 4-Imidazolone-5-propanoate in the cytosol. Urocanase (EC 4.2.1.49), encoded by k141_44_14.
- 4-Imidazolone-5-propanoate + H2O → N-Formimino-L-glutamate in the cytosol. 4 Imidazolone 5 propanoate propionase, encoded by k141_44_16.
- H2O + N-Formimino-L-glutamate → Formamide + L-Glutamate in the cytosol. N Formimino L glutamate formiminohydrolase, no gene assigned.
- 4-Imidazolone-5-propanoate + H2O → N-Formimidoyl-L-glutamate in the cytosol. Imidazolonepropionase (EC 3.5.2.7), encoded by k141_44_16.
- N-Formimidoyl-L-glutamate + 5,6,7,8-Tetrahydrofolate → 5-Formiminotetrahydrofolate + L-Glutamate in the cytosol. Formimidoyltransferase cyclodeaminase (EC 2.1.2.5, 4.3.1.4), encoded by k141_44_13.
- H2O + L-Histidinol + 2 Nicotinamide adenine dinucleotide → 3 H+ + L-Histidine + 2 Nicotinamide adenine dinucleotide - reduced in the cytosol. Histidinol dehydrogenase (EC 1.1.1.23), encoded by k141_26_29.
- L-Histidinol + Nicotinamide adenine dinucleotide ⇌ H+ + L-histidinal + Nicotinamide adenine dinucleotide - reduced in the cytosol. Histidinol dehydrogenase step (Histidinal forming), encoded by k141_26_29.
- H2O + L-histidinal + Nicotinamide adenine dinucleotide → 2 H+ + L-Histidine + Nicotinamide adenine dinucleotide - reduced in the cytosol. Histidinol dehydrogenase (histidine forming), encoded by k141_26_29.
- ATP + Alpha-D-Ribose 5-phosphate ⇌ AMP + H+ + 5-Phospho-alpha-D-ribose 1-diphosphate in the cytosol. Phosphoribosylpyrophosphate synthetase (EC 2.7.6.1), encoded by k141_26_235.
- ATP + 5-Phospho-alpha-D-ribose 1-diphosphate → Diphosphate + 1-(5-Phosphoribosyl)-ATP in the cytosol. ATP phosphoribosyltransferase (EC 2.4.2.17), encoded by k141_26_28.
- H2O + 1-(5-Phosphoribosyl)-ATP → H+ + Diphosphate + 1-(5-Phosphoribosyl)-AMP in the cytosol. Phosphoribosyl-ATP pyrophosphatase (EC 3.6.1.31), encoded by k141_26_29 or k141_26_35 or k141_60_63.
- H2O + 1-(5-Phosphoribosyl)-AMP → 1-(5-Phosphoribosyl)-5-[(5-phosphoribosylamino)methylideneamino]imidazole-4-carboxamide in the cytosol. Phosphoribosyl-AMP cyclohydrolase (EC 3.5.4.19), encoded by k141_26_29 or k141_26_35.
- 1-(5-Phosphoribosyl)-5-[(5-phosphoribosylamino)methylideneamino]imidazole-4-carboxamide ⇌ 5-[(5-phospho-1-deoxyribulos-1-ylamino)methylideneamino]-1-(5-phosphoribosyl)imidazole-4-carboxamide in the cytosol. 1-(5-phosphoribosyl)-5-[(5-phosphoribosylamino)methylideneamino)imidazole-4-carboxamide isomerase (EC 5.3.1.16), encoded by k141_26_33 or k141_26_34.
- L-Glutamine + 5-[(5-phospho-1-deoxyribulos-1-ylamino)methylideneamino]-1-(5-phosphoribosyl)imidazole-4-carboxamide → 5-Amino-1-(5-Phospho-D-ribosyl)imidazole-4-carboxamide + D-erythro-1-(Imidazol-4-yl)glycerol 3-phosphate + L-Glutamate + H+ in the cytosol. Imidazole-glycerol-3-phosphate synthase (EC 2.4.2.-, 4.1.3.-), encoded by k141_26_32 or k141_26_34 or (k141_26_32 and k141_26_34).
- D-erythro-1-(Imidazol-4-yl)glycerol 3-phosphate → H2O + 3-(Imidazol-4-yl)-2-oxopropyl phosphate in the cytosol. Imidazoleglycerol-phosphate dehydratase (EC 4.2.1.19), encoded by k141_26_31.

Genes: k141_44_16, k141_26_28, k141_44_13, k141_26_29, k141_44_15, k141_26_31, k141_60_19, k141_26_30, k141_26_32, k141_26_34, k141_26_35, k141_60_63, k141_26_33, k141_26_235, k141_44_14